A KEGG organism pathway
Organism: Acetobacterium woodii (Prokaryotes > Bacteria > Clostridia > Acetobacterium) (part 1 of 6)
The steps and any description are KEGG's general ones. This genome's genes are matched to them by orthology.

[Reaction sequence 1]
Step 1: Acetyl-[acyl-carrier protein] + Malonyl-[acyl-carrier protein] <=> Acetoacetyl-[acp]. Acetyl-[acyl-carrier protein] + Malonyl-[acyl-carrier protein] <=> Acetoacetyl-[acp] + CO2 + Acyl-carrier protein (R04355, EC 2.3.1.179). Catalysed by 3-oxoacyl-[acyl-carrier-protein] synthase II: fabF (Awo_c19160).
Step 2: Acetoacetyl-[acp] <=> (3R)-3-Hydroxybutanoyl-[acyl-carrier protein]. (3R)-3-Hydroxybutanoyl-[acyl-carrier protein] + NADP+ <=> Acetoacetyl-[acp] + NADPH + H+ (R04533, EC 1.1.1.100). Catalysed by 3-oxoacyl-[acyl-carrier protein] reductase: fabG4 (Awo_c17740), fabG6 (Awo_c19170), fabG7 (Awo_c23000), fabG8 (Awo_c23350).
Step 3: (3R)-3-Hydroxybutanoyl-[acyl-carrier protein] <=> But-2-enoyl-[acyl-carrier protein]. (3R)-3-Hydroxybutanoyl-[acyl-carrier protein] <=> But-2-enoyl-[acyl-carrier protein] + H2O (R04428, EC 4.2.1.59). Catalysed by 3-hydroxyacyl-[acyl-carrier-protein] dehydratase: fabZ (Awo_c19140).
Step 4: But-2-enoyl-[acyl-carrier protein] <=> Butyryl-[acp]. Butyryl-[acp] + NAD+ <=> But-2-enoyl-[acyl-carrier protein] + NADH + H+ (R04429, EC 1.3.1.9). Catalysed by enoyl-[acyl-carrier protein] reductase II: fabI (Awo_c19190).
Step 5: Butyryl-[acp] + Malonyl-[acyl-carrier protein] <=> 3-Oxohexanoyl-[acp]. Butyryl-[acp] + Malonyl-[acyl-carrier protein] <=> 3-Oxohexanoyl-[acp] + CO2 + Acyl-carrier protein (R04952, EC 2.3.1.179). Catalysed by 3-oxoacyl-[acyl-carrier-protein] synthase II: fabF.
Step 6: 3-Oxohexanoyl-[acp] <=> (3R)-3-Hydroxyhexanoyl-[acyl-carrier protein]. (3R)-3-Hydroxyhexanoyl-[acyl-carrier protein] + NADP+ <=> 3-Oxohexanoyl-[acp] + NADPH + H+ (R04953, EC 1.1.1.100). Catalysed by 3-oxoacyl-[acyl-carrier protein] reductase: fabG4, fabG6, fabG7, fabG8.
Step 7: (3R)-3-Hydroxyhexanoyl-[acyl-carrier protein] <=> trans-Hex-2-enoyl-[acp]. (3R)-3-Hydroxyhexanoyl-[acyl-carrier protein] <=> trans-Hex-2-enoyl-[acp] + H2O (R04954, EC 4.2.1.59). Catalysed by 3-hydroxyacyl-[acyl-carrier-protein] dehydratase: fabZ.
Step 8: trans-Hex-2-enoyl-[acp] <=> Hexanoyl-[acp]. Hexanoyl-[acp] + NAD+ <=> trans-Hex-2-enoyl-[acp] + NADH + H+ (R04955, EC 1.3.1.9). Catalysed by enoyl-[acyl-carrier protein] reductase II: fabI.
Step 9: Hexanoyl-[acp] + Malonyl-[acyl-carrier protein] <=> 3-Oxooctanoyl-[acp]. Hexanoyl-[acp] + Malonyl-[acyl-carrier protein] <=> 3-Oxooctanoyl-[acp] + CO2 + Acyl-carrier protein (R04957, EC 2.3.1.179). Catalysed by 3-oxoacyl-[acyl-carrier-protein] synthase II: fabF.
Step 10: 3-Oxooctanoyl-[acp] <=> (3R)-3-Hydroxyoctanoyl-[acyl-carrier protein]. (3R)-3-Hydroxyoctanoyl-[acyl-carrier protein] + NADP+ <=> 3-Oxooctanoyl-[acp] + NADPH + H+ (R04536, EC 1.1.1.100). Catalysed by 3-oxoacyl-[acyl-carrier protein] reductase: fabG4, fabG6, fabG7, fabG8.
Step 11: (3R)-3-Hydroxyoctanoyl-[acyl-carrier protein] <=> trans-Oct-2-enoyl-[acp]. (3R)-3-Hydroxyoctanoyl-[acyl-carrier protein] <=> trans-Oct-2-enoyl-[acp] + H2O (R04537, EC 4.2.1.59). Catalysed by 3-hydroxyacyl-[acyl-carrier-protein] dehydratase: fabZ.
Step 12: trans-Oct-2-enoyl-[acp] <=> Octanoyl-[acp]. Octanoyl-[acp] + NAD+ <=> trans-Oct-2-enoyl-[acp] + NADH + H+ (R04958, EC 1.3.1.9). Catalysed by enoyl-[acyl-carrier protein] reductase II: fabI.
Step 13: Octanoyl-[acp] + Malonyl-[acyl-carrier protein] <=> 3-Oxodecanoyl-[acp]. Octanoyl-[acp] + Malonyl-[acyl-carrier protein] <=> 3-Oxodecanoyl-[acp] + CO2 + Acyl-carrier protein (R04960, EC 2.3.1.179). Catalysed by 3-oxoacyl-[acyl-carrier-protein] synthase II: fabF.
Step 14: 3-Oxodecanoyl-[acp] <=> (3R)-3-Hydroxydecanoyl-[acyl-carrier protein]. (3R)-3-Hydroxydecanoyl-[acyl-carrier protein] + NADP+ <=> 3-Oxodecanoyl-[acp] + NADPH (R04534, EC 1.1.1.100). Catalysed by 3-oxoacyl-[acyl-carrier protein] reductase: fabG4, fabG6, fabG7, fabG8.
Step 15: (3R)-3-Hydroxydecanoyl-[acyl-carrier protein] <=> trans-Dec-2-enoyl-[acp]. (3R)-3-Hydroxydecanoyl-[acyl-carrier protein] <=> trans-Dec-2-enoyl-[acp] + H2O (R04535, EC 4.2.1.59). Catalysed by 3-hydroxyacyl-[acyl-carrier-protein] dehydratase: fabZ.
Step 16: trans-Dec-2-enoyl-[acp] <=> Decanoyl-[acp]. Decanoyl-[acp] + NAD+ <=> trans-Dec-2-enoyl-[acp] + NADH + H+ (R04961, EC 1.3.1.9). Catalysed by enoyl-[acyl-carrier protein] reductase II: fabI.
Step 17: Decanoyl-[acp] + Malonyl-[acyl-carrier protein] <=> 3-Oxododecanoyl-[acp]. Decanoyl-[acp] + Malonyl-[acyl-carrier protein] <=> 3-Oxododecanoyl-[acp] + CO2 + Acyl-carrier protein (R04963, EC 2.3.1.179). Catalysed by 3-oxoacyl-[acyl-carrier-protein] synthase II: fabF.
Step 18: 3-Oxododecanoyl-[acp] <=> (3R)-3-Hydroxydodecanoyl-[acyl-carrier protein]. (3R)-3-Hydroxydodecanoyl-[acyl-carrier protein] + NADP+ <=> 3-Oxododecanoyl-[acp] + NADPH + H+ (R04964, EC 1.1.1.100). Catalysed by 3-oxoacyl-[acyl-carrier protein] reductase: fabG4, fabG6, fabG7, fabG8.
Step 19: (3R)-3-Hydroxydodecanoyl-[acyl-carrier protein] <=> trans-Dodec-2-enoyl-[acp]. (3R)-3-Hydroxydodecanoyl-[acyl-carrier protein] <=> trans-Dodec-2-enoyl-[acp] + H2O (R04965, EC 4.2.1.59). Catalysed by 3-hydroxyacyl-[acyl-carrier-protein] dehydratase: fabZ.
Step 20: trans-Dodec-2-enoyl-[acp] <=> Dodecanoyl-[acyl-carrier protein]. Dodecanoyl-[acyl-carrier protein] + NAD+ <=> trans-Dodec-2-enoyl-[acp] + NADH + H+ (R04724, EC 1.3.1.9). Catalysed by enoyl-[acyl-carrier protein] reductase II: fabI.
Step 21: Dodecanoyl-[acyl-carrier protein] + Malonyl-[acyl-carrier protein] <=> 3-Oxotetradecanoyl-[acp]. Dodecanoyl-[acyl-carrier protein] + Malonyl-[acyl-carrier protein] <=> 3-Oxotetradecanoyl-[acp] + CO2 + Acyl-carrier protein (R04726, EC 2.3.1.179). Catalysed by 3-oxoacyl-[acyl-carrier-protein] synthase II: fabF.
Step 22: 3-Oxotetradecanoyl-[acp] <=> (3R)-3-Hydroxytetradecanoyl-[acyl-carrier protein]. (3R)-3-Hydroxytetradecanoyl-[acyl-carrier protein] + NADP+ <=> 3-Oxotetradecanoyl-[acp] + NADPH + H+ (R04566, EC 1.1.1.100). Catalysed by 3-oxoacyl-[acyl-carrier protein] reductase: fabG4, fabG6, fabG7, fabG8.
Step 23: (3R)-3-Hydroxytetradecanoyl-[acyl-carrier protein] <=> trans-Tetradec-2-enoyl-[acp]. (3R)-3-Hydroxytetradecanoyl-[acyl-carrier protein] <=> trans-Tetradec-2-enoyl-[acp] + H2O (R04568, EC 4.2.1.59). Catalysed by 3-hydroxyacyl-[acyl-carrier-protein] dehydratase: fabZ.
Step 24: trans-Tetradec-2-enoyl-[acp] <=> Tetradecanoyl-[acp]. Tetradecanoyl-[acp] + NAD+ <=> trans-Tetradec-2-enoyl-[acp] + NADH + H+ (R04966, EC 1.3.1.9). Catalysed by enoyl-[acyl-carrier protein] reductase II: fabI.
Step 25: Tetradecanoyl-[acp] + Malonyl-[acyl-carrier protein] <=> 3-Oxohexadecanoyl-[acp]. Tetradecanoyl-[acp] + Malonyl-[acyl-carrier protein] <=> 3-Oxohexadecanoyl-[acp] + CO2 + Acyl-carrier protein (R04968, EC 2.3.1.179). Catalysed by 3-oxoacyl-[acyl-carrier-protein] synthase II: fabF.
Step 26: 3-Oxohexadecanoyl-[acp] <=> (3R)-3-Hydroxypalmitoyl-[acyl-carrier protein]. (3R)-3-Hydroxypalmitoyl-[acyl-carrier protein] + NADP+ <=> 3-Oxohexadecanoyl-[acp] + NADPH + H+ (R04543, EC 1.1.1.100). Catalysed by 3-oxoacyl-[acyl-carrier protein] reductase: fabG4, fabG6, fabG7, fabG8.
Step 27: (3R)-3-Hydroxypalmitoyl-[acyl-carrier protein] <=> trans-Hexadec-2-enoyl-[acp]. (3R)-3-Hydroxypalmitoyl-[acyl-carrier protein] <=> trans-Hexadec-2-enoyl-[acp] + H2O (R04544, EC 4.2.1.59). Catalysed by 3-hydroxyacyl-[acyl-carrier-protein] dehydratase: fabZ.
Step 28: trans-Hexadec-2-enoyl-[acp] <=> Hexadecanoyl-[acp]. Hexadecanoyl-[acp] + NAD+ <=> trans-Hexadec-2-enoyl-[acp] + NADH + H+ (R04969, EC 1.3.1.9). Catalysed by enoyl-[acyl-carrier protein] reductase II: fabI.

[Reaction sequence 2]
Step 1: Uroporphyrinogen III <=> Precorrin 2. 2 S-Adenosyl-L-methionine + Uroporphyrinogen III <=> 2 S-Adenosyl-L-homocysteine + Precorrin 2 (R03194, EC 2.1.1.107). Catalysed by uroporphyrinogen III methyltransferase / synthase: hemCD (Awo_c30290).
Step 2: Precorrin 2 <=> Sirohydrochlorin. Precorrin 2 + NAD+ <=> Sirohydrochlorin + NADH + H+ (R03947, EC 1.3.1.76). Catalysed by precorrin-2 dehydrogenase: Awo_c30300.
Step 3: Sirohydrochlorin <=> Cobalt-sirohydrochlorin. Sirohydrochlorin + Cobalt ion <=> Cobalt-sirohydrochlorin + 2 H+ (R05807, EC 4.99.1.3). Catalysed by sirohydrochlorin cobaltochelatase: cbiK (Awo_c30260).
Step 4: Cobalt-sirohydrochlorin <=> Cobalt-factor III. Cobalt-sirohydrochlorin + S-Adenosyl-L-methionine <=> Cobalt-factor III + S-Adenosyl-L-homocysteine (R05808, EC 2.1.1.151). Catalysed by precorrin-2/cobalt-factor-2 C20-methyltransferase: cbiL (Awo_c30490).
Step 5: Cobalt-factor III <=> Cobalt-precorrin 4. S-Adenosyl-L-methionine + Cobalt-factor III + Reduced acceptor <=> S-Adenosyl-L-homocysteine + Cobalt-precorrin 4 + Acceptor (R11580, EC 2.1.1.272). Catalysed by precorrin-3B C17-methyltransferase / cobalt-factor III methyltransferase: cbiH (Awo_c30230).
Step 6: Cobalt-precorrin 4 <=> Cobalt-precorrin 5A. Cobalt-precorrin 4 + S-Adenosyl-L-methionine <=> Cobalt-precorrin 5A + S-Adenosyl-L-homocysteine (R05810, EC 2.1.1.271). Catalysed by precorrin-4/cobalt-precorrin-4 C11-methyltransferase: cbiF (Awo_c30250).
Step 7: Cobalt-precorrin 5A <=> Cobalt-precorrin 5B. Cobalt-precorrin 5A + H2O <=> Cobalt-precorrin 5B + Acetaldehyde (R07772, EC 3.7.1.12). Catalysed by cobalt-precorrin 5A hydrolase: cbiG (Awo_c30240).
Step 8: Cobalt-precorrin 5B <=> Cobalt-precorrin 6. Cobalt-precorrin 5B + S-Adenosyl-L-methionine <=> Cobalt-precorrin 6 + S-Adenosyl-L-homocysteine (R07773, EC 2.1.1.195). Catalysed by cobalt-precorrin-5B (C1)-methyltransferase: cbiD (Awo_c30480).
Step 9: Cobalt-precorrin 6 <=> Cobalt-dihydro-precorrin 6. Cobalt-precorrin 6 + NADH + H+ <=> Cobalt-dihydro-precorrin 6 + NAD+ (R05812, EC 1.3.1.106). Catalysed by precorrin-6A/cobalt-precorrin-6A reductase: cbiJ1 (Awo_c10230), cbiJ2 (Awo_c30220).
Step 10: Cobalt-dihydro-precorrin 6 <=> Cobalt-precorrin 7. Cobalt-dihydro-precorrin 6 + S-Adenosyl-L-methionine <=> Cobalt-precorrin 7 + S-Adenosyl-L-homocysteine + CO2 (R07774, EC 2.1.1.196). Catalysed by cobalt-precorrin-6B (C15)-methyltransferase: cbiT (Awo_c30460).
Step 11: Cobalt-precorrin 7 <=> Cobalt-precorrin 8. Cobalt-precorrin 7 + S-Adenosyl-L-methionine <=> Cobalt-precorrin 8 + S-Adenosyl-L-homocysteine (R07775, EC 2.1.1.289). Catalysed by cobalt-precorrin-7 (C5)-methyltransferase: cbiE (Awo_c30470).
Step 12: Cobalt-precorrin 8 <=> Cobyrinate (R05814, EC 5.4.99.60). Catalysed by precorrin-8X/cobalt-precorrin-8 methylmutase: cbiC1 (Awo_c10410), cbiC2 (Awo_c30500).
Step 13: Cobyrinate <=> Cob(II)yrinate a,c diamide. Cobyrinate + 2 L-Glutamine + 2 ATP + 2 H2O <=> Cob(II)yrinate a,c diamide + 2 L-Glutamate + 2 ADP + 2 Orthophosphate (R05815, EC 6.3.5.11). Catalysed by cobyrinic acid a,c-diamide synthase: cbiB (Awo_c30520).

[Reaction sequence 3]
Step 1: Pyruvate <=> (S)-2-Acetolactate. (S)-2-Acetolactate + CO2 <=> 2 Pyruvate (R00226, EC 2.2.1.6). Catalysed by acetolactate synthase I/II/III large subunit: ilvB1 (Awo_c14000), ilvB2 (Awo_c21450); acetolactate synthase I/III small subunit: ilvH (Awo_c21440).
Step 2: (S)-2-Acetolactate <=> 3-Hydroxy-3-methyl-2-oxobutanoic acid (R05071, EC 1.1.1.86). Catalysed by ketol-acid reductoisomerase: ilvC (Awo_c13930).
Step 3: 3-Hydroxy-3-methyl-2-oxobutanoic acid => (R)-2,3-Dihydroxy-3-methylbutanoate. (R)-2,3-Dihydroxy-3-methylbutanoate + NADP+ <=> 3-Hydroxy-3-methyl-2-oxobutanoic acid + NADPH + H+ (R04440, EC 1.1.1.86). Catalysed by ketol-acid reductoisomerase: ilvC.
* Alternative to steps 2-3: (S)-2-Acetolactate => (R)-2,3-Dihydroxy-3-methylbutanoate. (R)-2,3-Dihydroxy-3-methylbutanoate + NADP+ <=> (S)-2-Acetolactate + NADPH + H+ (R04439, EC 1.1.1.86). Catalysed by ketol-acid reductoisomerase: ilvC.
Step 4: (R)-2,3-Dihydroxy-3-methylbutanoate <=> 3-Methyl-2-oxobutanoic acid. (R)-2,3-Dihydroxy-3-methylbutanoate <=> 3-Methyl-2-oxobutanoic acid + H2O (R04441, EC 4.2.1.9). Catalysed by dihydroxy-acid dehydratase: ilvD (Awo_c13990).
Step 5: 3-Methyl-2-oxobutanoic acid <=> L-Valine. L-Valine + 2-Oxoglutarate <=> 3-Methyl-2-oxobutanoic acid + L-Glutamate (R01214, EC 2.6.1.42). Catalysed by branched-chain amino acid aminotransferase: bcaT1 (Awo_c06380), bcaT2 (Awo_c20140).
Step 6: New starting compound: 2-Oxobutanoate <=> (S)-2-Aceto-2-hydroxybutanoate. Pyruvate + 2-Oxobutanoate <=> (S)-2-Aceto-2-hydroxybutanoate + CO2 (R08648, EC 2.2.1.6). Catalysed by acetolactate synthase I/II/III large subunit: ilvB1, ilvB2; acetolactate synthase I/III small subunit: ilvH.
Step 7: (S)-2-Aceto-2-hydroxybutanoate <=> (R)-3-Hydroxy-3-methyl-2-oxopentanoate (R05069, EC 1.1.1.86). Catalysed by ketol-acid reductoisomerase: ilvC.
Step 8: (R)-3-Hydroxy-3-methyl-2-oxopentanoate => (R)-2,3-Dihydroxy-3-methylpentanoate. (R)-2,3-Dihydroxy-3-methylpentanoate + NADP+ <=> (R)-3-Hydroxy-3-methyl-2-oxopentanoate + NADPH + H+ (R05068, EC 1.1.1.86). Catalysed by ketol-acid reductoisomerase: ilvC.
Step 9: (R)-2,3-Dihydroxy-3-methylpentanoate <=> (S)-3-Methyl-2-oxopentanoic acid. (R)-2,3-Dihydroxy-3-methylpentanoate <=> (S)-3-Methyl-2-oxopentanoic acid + H2O (R05070, EC 4.2.1.9). Catalysed by dihydroxy-acid dehydratase: ilvD.
Step 10: (S)-3-Methyl-2-oxopentanoic acid <=> L-Isoleucine. L-Isoleucine + 2-Oxoglutarate <=> (S)-3-Methyl-2-oxopentanoic acid + L-Glutamate (R02199, EC 2.6.1.42). Catalysed by branched-chain amino acid aminotransferase: bcaT1, bcaT2.

[Reaction sequence 4]
Step 1: 5-Phospho-alpha-D-ribose 1-diphosphate <=> 1-(5-Phospho-D-ribosyl)-ATP. 1-(5-Phospho-D-ribosyl)-ATP + Diphosphate <=> ATP + 5-Phospho-alpha-D-ribose 1-diphosphate (R01071, EC 2.4.2.17). Catalysed by ATP phosphoribosyltransferase: hisG (Awo_c22200); ATP phosphoribosyltransferase regulatory subunit: hisZ (Awo_c22190).
Step 2: 1-(5-Phospho-D-ribosyl)-ATP <=> Phosphoribosyl-AMP. 1-(5-Phospho-D-ribosyl)-ATP + H2O <=> Phosphoribosyl-AMP + Diphosphate (R04035, EC 3.6.1.31). Catalysed by phosphoribosyl-AMP cyclohydrolase / phosphoribosyl-ATP pyrophosphohydrolase: hisI (Awo_c22270).
Step 3: Phosphoribosyl-AMP <=> 5-(5-Phospho-D-ribosylaminoformimino)-1-(5-phosphoribosyl)-imidazole-4-carboxamide. Phosphoribosyl-AMP + H2O <=> 5-(5-Phospho-D-ribosylaminoformimino)-1-(5-phosphoribosyl)-imidazole-4-carboxamide (R04037, EC 3.5.4.19). Catalysed by phosphoribosyl-AMP cyclohydrolase / phosphoribosyl-ATP pyrophosphohydrolase: hisI.
Step 4: 5-(5-Phospho-D-ribosylaminoformimino)-1-(5-phosphoribosyl)-imidazole-4-carboxamide <=> N-(5'-Phospho-D-1'-ribulosylformimino)-5-amino-1-(5''-phospho-D-ribosyl)-4-imidazolecarboxamide (R04640, EC 5.3.1.16). Catalysed by phosphoribosylformimino-5-aminoimidazole carboxamide ribotide isomerase: hisA (Awo_c22250).
Step 5: N-(5'-Phospho-D-1'-ribulosylformimino)-5-amino-1-(5''-phospho-D-ribosyl)-4-imidazolecarboxamide <=> D-erythro-1-(Imidazol-4-yl)glycerol 3-phosphate. N-(5'-Phospho-D-1'-ribulosylformimino)-5-amino-1-(5''-phospho-D-ribosyl)-4-imidazolecarboxamide + L-Glutamine <=> D-erythro-1-(Imidazol-4-yl)glycerol 3-phosphate + 1-(5'-Phosphoribosyl)-5-amino-4-imidazolecarboxamide + L-Glutamate (R04558, EC 4.3.2.10). Catalysed by imidazole glycerol-phosphate synthase subunit HisF: hisF (Awo_c22260); imidazole glycerol-phosphate synthase subunit HisH: hisH (Awo_c22240).
Step 6: D-erythro-1-(Imidazol-4-yl)glycerol 3-phosphate <=> 3-(Imidazol-4-yl)-2-oxopropyl phosphate. D-erythro-1-(Imidazol-4-yl)glycerol 3-phosphate <=> 3-(Imidazol-4-yl)-2-oxopropyl phosphate + H2O (R03457, EC 4.2.1.19). Catalysed by imidazoleglycerol-phosphate dehydratase: hisB (Awo_c22230).
Step 7: 3-(Imidazol-4-yl)-2-oxopropyl phosphate <=> L-Histidinol phosphate. L-Histidinol phosphate + 2-Oxoglutarate <=> 3-(Imidazol-4-yl)-2-oxopropyl phosphate + L-Glutamate (R03243, EC 2.6.1.9). Catalysed by histidinol-phosphate aminotransferase: hisC (Awo_c22220).
Step 8: L-Histidinol phosphate <=> L-Histidinol. L-Histidinol phosphate + H2O <=> L-Histidinol + Orthophosphate (R03013, EC 3.1.3.15). Catalysed by histidinol-phosphatase (PHP family): hisK (Awo_c13740).
Step 9: L-Histidinol <=> L-Histidinal. L-Histidinol + NAD+ <=> L-Histidinal + NADH + H+ (R03012, EC 1.1.1.23). Catalysed by histidinol dehydrogenase: hisD (Awo_c22210).
Step 10: L-Histidinal <=> L-Histidine. L-Histidinal + H2O + NAD+ <=> L-Histidine + NADH + H+ (R01163, EC 1.1.1.23). Catalysed by histidinol dehydrogenase: hisD.

[Reaction sequence 5]
Step 1: alpha-D-Glucose <=> alpha-D-Glucose 6-phosphate. ATP + alpha-D-Glucose <=> ADP + alpha-D-Glucose 6-phosphate (R01786, EC 2.7.1.2). Catalysed by glucokinase: glcK (Awo_c22830).
Step 2: alpha-D-Glucose 6-phosphate <=> D-Fructose 6-phosphate (R13199, EC 5.3.1.9). Catalysed by glucose-6-phosphate isomerase: pgi (Awo_c24430).
Step 3: D-Fructose 6-phosphate <=> D-Fructose 1,6-bisphosphate. ATP + D-Fructose 6-phosphate <=> ADP + D-Fructose 1,6-bisphosphate (R00756, EC 2.7.1.11). Catalysed by 6-phosphofructokinase 1: pfkA (Awo_c12790).
Step 4: D-Fructose 1,6-bisphosphate <=> Glycerone phosphate + D-Glyceraldehyde 3-phosphate (R01068, EC 4.1.2.13). Catalysed by fructose-bisphosphate aldolase, class I: fba5 (Awo_c33080); fructose-bisphosphate aldolase, class II: fba1 (Awo_c11050), fba4 (Awo_c17780), Awo_c23270.
Step 5: Glycerone phosphate <=> D-Glyceraldehyde 3-phosphate. D-Glyceraldehyde 3-phosphate <=> Glycerone phosphate (R01015, EC 5.3.1.1). Catalysed by triosephosphate isomerase (TIM): tpiA2 (Awo_c24510).
Step 6: D-Glyceraldehyde 3-phosphate <=> 3-Phospho-D-glyceroyl phosphate. D-Glyceraldehyde 3-phosphate + Orthophosphate + NAD+ <=> 3-Phospho-D-glyceroyl phosphate + NADH + H+ (R01061, EC 1.2.1.12). Catalysed by glyceraldehyde 3-phosphate dehydrogenase (phosphorylating): gap (Awo_c24530).
Step 7: 3-Phospho-D-glyceroyl phosphate <=> 3-Phospho-D-glycerate. ATP + 3-Phospho-D-glycerate <=> ADP + 3-Phospho-D-glyceroyl phosphate (R01512, EC 2.7.2.3). Catalysed by phosphoglycerate kinase: pgk (Awo_c24520).
Step 8: 3-Phospho-D-glycerate <=> 2-Phospho-D-glycerate. 2-Phospho-D-glycerate <=> 3-Phospho-D-glycerate (R01518, EC 5.4.2.12). Catalysed by 2,3-bisphosphoglycerate-independent phosphoglycerate mutase: pgm3 (Awo_c24500).
Step 9: 2-Phospho-D-glycerate <=> Phosphoenolpyruvate. 2-Phospho-D-glycerate <=> Phosphoenolpyruvate + H2O (R00658, EC 4.2.1.11). Catalysed by enolase 1/2/3: eno (Awo_c06340).
Step 10: Phosphoenolpyruvate <=> Pyruvate. ATP + Pyruvate <=> ADP + Phosphoenolpyruvate (R00200, EC 2.7.1.40). Catalysed by pyruvate kinase: pyk (Awo_c12800).

[Reaction sequence 6]
Step 1: CO2 <=> CO. CO + H2O + 2 Oxidized ferredoxin <=> CO2 + 2 Reduced ferredoxin + 2 H+ (R07157, EC 1.2.7.4). Catalysed by anaerobic carbon-monoxide dehydrogenase iron sulfur subunit: Awo_c19060, Awo_c25230; anaerobic carbon-monoxide dehydrogenase catalytic subunit: acsA (Awo_c10740), cooS (Awo_c19050).
Step 2: From the substrate of step 1: CO2 <=> Formate. CO2 + Hydrogen <=> Formate (R12754, EC 1.17.98.5). Catalysed by formate dehydrogenase (hydrogenase) / hydrogen-dependent carbon dioxide reductase: fdhF1 (Awo_c08190), fdhF2 (Awo_c08210); iron hydrogenase HydA2: hydA2 (Awo_c08260).
Step 3: Formate + Tetrahydrofolate <=> 10-Formyltetrahydrofolate. Tetrahydrofolate + Formate + ATP <=> ADP + Orthophosphate + 10-Formyltetrahydrofolate (R00943, EC 6.3.4.3). Catalysed by formate--tetrahydrofolate ligase: fhs2 (Awo_c08040), fhs1 (Awo_c09260).
Step 4: 10-Formyltetrahydrofolate <=> 5,10-Methenyltetrahydrofolate. 5,10-Methenyltetrahydrofolate + H2O <=> 10-Formyltetrahydrofolate + H+ (R01655, EC 3.5.4.9). Catalysed by methylenetetrahydrofolate dehydrogenase (NADP+) / methenyltetrahydrofolate cyclohydrolase: folD (Awo_c09280); methenyltetrahydrofolate cyclohydrolase: fchA (Awo_c09270).
Step 5: 5,10-Methenyltetrahydrofolate <=> 5,10-Methylenetetrahydrofolate. 5,10-Methylenetetrahydrofolate + NADP+ <=> 5,10-Methenyltetrahydrofolate + NADPH (R01220, EC 1.5.1.5). Catalysed by methylenetetrahydrofolate dehydrogenase (NADP+) / methenyltetrahydrofolate cyclohydrolase: folD.
Step 6: 5,10-Methylenetetrahydrofolate <=> 5-Methyltetrahydrofolate. 5-Methyltetrahydrofolate + NAD+ <=> 5,10-Methylenetetrahydrofolate + NADH + H+ (R07168, EC 1.5.1.54). Catalysed by methylenetetrahydrofolate reductase (NADH): metF (Awo_c09310).
Step 7: CO + 5-Methyltetrahydrofolate => Tetrahydrofolate + Acetyl-CoA. 5-Methyltetrahydrofolate + Co(I) corrinoid protein + H+ <=> Methyl-Co(III) corrinoid protein + Tetrahydrofolate (R02289, EC 2.1.1.258, 2.1.1.378). Catalysed by 5-methyltetrahydrofolate corrinoid/iron sulfur protein methyltransferase: mttA1 (Awo_c05180), mttA3 (Awo_c09210), acsE (Awo_c10730), mttA4 (Awo_c15660), mttA5 (Awo_c18280), Awo_c22740, mttB19 (Awo_c23260), mttA8 (Awo_c23750); [methyl-Co(III) glycine betaine-specific corrinoid protein]---tetrahydrofolate methyltransferase: mttA2 (Awo_c07520). Then: Acetyl-CoA + Co(I) corrinoid protein + H+ <=> CO + Methyl-Co(III) corrinoid protein + CoA (R08433, EC 2.3.1.169). Catalysed by acetyl-CoA synthase: acsB1 (Awo_c10760), acsB2 (Awo_c33680). Alternatively: Tetrahydrofolate + Acetyl-CoA <=> 5-Methyltetrahydrofolate + CoA + CO (R10243, EC 2.1.1.258, 2.3.1.169). Catalysed by acetyl-CoA decarbonylase/synthase, CODH/ACS complex subunit delta: acsD (Awo_c10710); acetyl-CoA decarbonylase/synthase, CODH/ACS complex subunit gamma: acsC (Awo_c10720); acetyl-CoA synthase: acsB1, acsB2; 5-methyltetrahydrofolate corrinoid/iron sulfur protein methyltransferase: mttA1, mttA3, acsE, mttA4, mttA5, Awo_c22740, mttB19, mttA8.

[Reaction sequence 7]
Step 1: Phosphoenolpyruvate + D-Erythrose 4-phosphate <=> 2-Dehydro-3-deoxy-D-arabino-heptonate 7-phosphate. Phosphoenolpyruvate + D-Erythrose 4-phosphate + H2O <=> 2-Dehydro-3-deoxy-D-arabino-heptonate 7-phosphate + Orthophosphate (R01826, EC 2.5.1.54). Catalysed by 3-deoxy-7-phosphoheptulonate synthase: aroH (Awo_c07340); 3-deoxy-7-phosphoheptulonate synthase: aroF (Awo_c06000).
Step 2: 2-Dehydro-3-deoxy-D-arabino-heptonate 7-phosphate <=> 3-Dehydroquinate. 2-Dehydro-3-deoxy-D-arabino-heptonate 7-phosphate <=> 3-Dehydroquinate + Orthophosphate (R03083, EC 4.2.3.4). Catalysed by 3-dehydroquinate synthase: aroB (Awo_c26210).
Step 3: 3-Dehydroquinate <=> 3-Dehydroshikimate. 3-Dehydroquinate <=> 3-Dehydroshikimate + H2O (R03084, EC 4.2.1.10). Catalysed by 3-dehydroquinate dehydratase I: aroD (Awo_c28820).
Step 4: 3-Dehydroshikimate <=> Shikimate. Shikimate + NADP+ <=> 3-Dehydroshikimate + NADPH + H+ (R02413, EC 1.1.1.25). Catalysed by shikimate dehydrogenase: aroE (Awo_c27450).
Step 5: Shikimate <=> Shikimate 3-phosphate. ATP + Shikimate <=> ADP + Shikimate 3-phosphate (R02412, EC 2.7.1.71). Catalysed by shikimate kinase: aroK (Awo_c27440).
Step 6: Shikimate 3-phosphate <=> 5-O-(1-Carboxyvinyl)-3-phosphoshikimate. Phosphoenolpyruvate + Shikimate 3-phosphate <=> Orthophosphate + 5-O-(1-Carboxyvinyl)-3-phosphoshikimate (R03460, EC 2.5.1.19). Catalysed by 3-phosphoshikimate 1-carboxyvinyltransferase: aroA (Awo_c26200).
Step 7: 5-O-(1-Carboxyvinyl)-3-phosphoshikimate <=> Chorismate. 5-O-(1-Carboxyvinyl)-3-phosphoshikimate <=> Chorismate + Orthophosphate (R01714, EC 4.2.3.5). Catalysed by chorismate synthase: aroC (Awo_c26190).

[Reaction sequence 8]
Step 1: D-Fructose 6-phosphate <=> D-Glucosamine 6-phosphate. L-Glutamine + D-Fructose 6-phosphate <=> L-Glutamate + D-Glucosamine 6-phosphate (R00768, EC 2.6.1.16). Catalysed by glutamine---fructose-6-phosphate transaminase (isomerizing): glmS (Awo_c23780).
Step 2: D-Glucosamine 6-phosphate <=> alpha-D-Glucosamine 1-phosphate. alpha-D-Glucosamine 1-phosphate <=> D-Glucosamine 6-phosphate (R02060, EC 5.4.2.10). Catalysed by phosphoglucosamine mutase: glmM (Awo_c23790).
Step 3: alpha-D-Glucosamine 1-phosphate <=> N-Acetyl-alpha-D-glucosamine 1-phosphate. Acetyl-CoA + alpha-D-Glucosamine 1-phosphate <=> CoA + N-Acetyl-alpha-D-glucosamine 1-phosphate (R05332, EC 2.3.1.157). Catalysed by bifunctional UDP-N-acetylglucosamine pyrophosphorylase / glucosamine-1-phosphate N-acetyltransferase: glmU (Awo_c30010).
Step 4: N-Acetyl-alpha-D-glucosamine 1-phosphate <=> UDP-N-acetyl-alpha-D-glucosamine. UTP + N-Acetyl-alpha-D-glucosamine 1-phosphate <=> Diphosphate + UDP-N-acetyl-alpha-D-glucosamine (R00416, EC 2.7.7.23). Catalysed by bifunctional UDP-N-acetylglucosamine pyrophosphorylase / glucosamine-1-phosphate N-acetyltransferase: glmU.
Step 5: UDP-N-acetyl-alpha-D-glucosamine <=> UDP-N-acetyl-3-(1-carboxyvinyl)-D-glucosamine. Phosphoenolpyruvate + UDP-N-acetyl-alpha-D-glucosamine <=> UDP-N-acetyl-3-(1-carboxyvinyl)-D-glucosamine + Orthophosphate (R00660, EC 2.5.1.7). Catalysed by UDP-N-acetylglucosamine 1-carboxyvinyltransferase: murA (Awo_c07690).
Step 6: UDP-N-acetyl-3-(1-carboxyvinyl)-D-glucosamine <=> UDP-N-acetylmuramate. UDP-N-acetylmuramate + NAD+ <=> UDP-N-acetyl-3-(1-carboxyvinyl)-D-glucosamine + NADH + H+ (R03191, EC 1.3.1.98). Catalysed by UDP-N-acetylmuramate dehydrogenase: murB (Awo_c26930). Alternatively: UDP-N-acetylmuramate + NADP+ <=> UDP-N-acetyl-3-(1-carboxyvinyl)-D-glucosamine + NADPH + H+ (R03192, EC 1.3.1.98). Catalysed by UDP-N-acetylmuramate dehydrogenase: murB.

[Reaction sequence 9]
Step 1: Chorismate <=> Anthranilate. Chorismate + Ammonia <=> Anthranilate + Pyruvate + H2O (R00985, EC 4.1.3.27). Catalysed by anthranilate synthase component I: trpE (Awo_c20400); anthranilate synthase component II: trpG (Awo_c20390). Alternatively: Chorismate + L-Glutamine <=> Anthranilate + Pyruvate + L-Glutamate (R00986, EC 4.1.3.27). Catalysed by anthranilate synthase component I: trpE; anthranilate synthase component II: trpG.
Step 2: Anthranilate <=> N-(5-Phospho-D-ribosyl)anthranilate. N-(5-Phospho-D-ribosyl)anthranilate + Diphosphate <=> Anthranilate + 5-Phospho-alpha-D-ribose 1-diphosphate (R01073, EC 2.4.2.18). Catalysed by anthranilate phosphoribosyltransferase: trpD (Awo_c20380).
Step 3: N-(5-Phospho-D-ribosyl)anthranilate <=> 1-(2-Carboxyphenylamino)-1-deoxy-D-ribulose 5-phosphate (R03509, EC 5.3.1.24). Catalysed by phosphoribosylanthranilate isomerase: trpF (Awo_c20360).
Step 4: 1-(2-Carboxyphenylamino)-1-deoxy-D-ribulose 5-phosphate <=> Indoleglycerol phosphate. 1-(2-Carboxyphenylamino)-1-deoxy-D-ribulose 5-phosphate <=> Indoleglycerol phosphate + CO2 + H2O (R03508, EC 4.1.1.48). Catalysed by indole-3-glycerol phosphate synthase: trpC (Awo_c20370).
Step 5: Indoleglycerol phosphate <=> L-Tryptophan. L-Serine + Indoleglycerol phosphate <=> L-Tryptophan + D-Glyceraldehyde 3-phosphate + H2O (R02722, EC 4.2.1.20). Catalysed by tryptophan synthase alpha chain: trpA (Awo_c20340); tryptophan synthase beta chain: trpB2 (Awo_c20350); tryptophan synthase beta chain: trpB1 (Awo_c07630).

[Reaction sequence 10]
Step 1: L-Glutamine <=> Carbamoyl phosphate. 2 ATP + L-Glutamine + HCO3- + H2O <=> 2 ADP + Orthophosphate + L-Glutamate + Carbamoyl phosphate (R00575, EC 6.3.5.5). Catalysed by carbamoyl-phosphate synthase large subunit: carB1 (Awo_c01960); carbamoyl-phosphate synthase small subunit: carA1 (Awo_c01950).
Step 2: Carbamoyl phosphate <=> N-Carbamoyl-L-aspartate. Carbamoyl phosphate + L-Aspartate <=> Orthophosphate + N-Carbamoyl-L-aspartate (R01397, EC 2.1.3.2). Catalysed by aspartate carbamoyltransferase catalytic subunit: pyrB (Awo_c16150); aspartate carbamoyltransferase regulatory subunit: pyrI (Awo_c16160).
Step 3: N-Carbamoyl-L-aspartate <=> (S)-Dihydroorotate. (S)-Dihydroorotate + H2O <=> N-Carbamoyl-L-aspartate (R01993, EC 3.5.2.3). Catalysed by dihydroorotase: pyrC (Awo_c16170).
Step 4: (S)-Dihydroorotate <=> Orotate. (S)-Dihydroorotate + NAD+ <=> Orotate + H+ + NADH (R01869, EC 1.3.1.14). Catalysed by dihydroorotate dehydrogenase electron transfer subunit: pyrK (Awo_c16190); dihydroorotate dehydrogenase (NAD+) catalytic subunit: pyrD (Awo_c16200).
Step 5: Orotate + 5-Phospho-alpha-D-ribose 1-diphosphate <=> Orotidine 5'-phosphate. Orotidine 5'-phosphate + Diphosphate <=> Orotate + 5-Phospho-alpha-D-ribose 1-diphosphate (R01870, EC 2.4.2.10). Catalysed by orotate phosphoribosyltransferase: pyrE (Awo_c16210).
Step 6: Orotidine 5'-phosphate <=> UMP. Orotidine 5'-phosphate <=> UMP + CO2 (R00965, EC 4.1.1.23). Catalysed by orotidine-5'-phosphate decarboxylase: pyrF (Awo_c16180).

[Reaction sequence 11]
Step 1: L-Aspartate <=> 4-Phospho-L-aspartate. ATP + L-Aspartate <=> ADP + 4-Phospho-L-aspartate (R00480, EC 2.7.2.4). Catalysed by aspartate kinase: lysC1 (Awo_c02820), lysC2 (Awo_c18770).

This pathway is Metabolic pathways - Acetobacterium woodii.
KEGG pathway awo01100
Class: Pathway map
